Escherichia coli (SysBioChalmers/MESBcourse): Nucleotide Salvage Pathway
Organism: Escherichia coli
141 reactions and 79 genes.

- 2',3'-Cyclic UMP + H2O => 3'-UMP + H+ in the periplasm. 2',3'-cyclic-nucleotide phosphodiesterase (UMP) (periplasm) (EC 3.1.4.16), encoded by ECD_04085.
- 3'-UMP + H2O => Phosphate + Uridine in the periplasm. 3'-nucleotidase (UMP) (periplasm) (EC 3.1.3.6), encoded by ECD_04085.
- 2',3'-Cyclic CMP + H2O => 3'-cmp + H+ in the periplasm. 2',3'-cyclic-nucleotide phosphodiesterase (CMP) (periplasm) (EC 3.1.4.16), encoded by ECD_04085.
- 3'-cmp + H2O => Cytidine + Phosphate in the periplasm. 3'-nucleotidase (CMP) (periplasm) (EC 3.1.3.6), encoded by ECD_04085.
- 2',3'-Cyclic AMP + H2O => 3'-AMP + H+ in the periplasm. 2',3'-cyclic-nucleotide phosphodiesterase (AMP) (periplasm) (EC 3.1.4.16), encoded by ECD_04085.
- 3'-AMP + H2O => Adenosine + Phosphate in the periplasm. 3'-nucleotidase (AMP) (periplasm) (EC 3.1.3.6), encoded by ECD_04085.
- 2',3'-Cyclic GMP + H2O => 3'-GMP + H+ in the periplasm. 2',3'-cyclic-nucleotide phosphodiesterase (GMP) (periplasm) (EC 3.1.4.16), encoded by ECD_04085.
- 3'-GMP + H2O => Guanosine + Phosphate in the periplasm. 3'-nucleotidase (GMP) (periplasm) (EC 3.1.3.6), encoded by ECD_04085.
- AMP + ATP <=> 2 ADP in the cytoplasm. adenylate kinase (EC 2.7.4.3), encoded by ECD_00425.
- AMP + GTP <=> ADP + GDP in the cytoplasm. adentylate kinase (GTP) (EC 2.7.4.10, 2.7.4.4), encoded by ECD_00425.
- ATP => cAMP + Diphosphate in the cytoplasm. adenylate cyclase (EC 4.6.1.1), encoded by ECD_03681.
- cAMP + H2O => AMP + H+ in the cytoplasm. 3',5'-cyclic-nucleotide phosphodiesterase (EC 3.1.4.17, 3.1.4.53), encoded by ECD_01447.
- ADPribose + H2O => AMP + 2 H+ + alpha-D-Ribose 5-phosphate in the cytoplasm. ADPribose diphosphatase (EC 3.6.1.13), encoded by ECD_03249 or ECD_02906.
- AMP + H2O => Adenine + alpha-D-Ribose 5-phosphate in the cytoplasm. AMP nucleosidase (EC 3.2.2.4), encoded by ECD_01894.
- Adenine + H2O + H+ => Hypoxanthine + Ammonium in the cytoplasm. adenine deaminase (EC 3.5.4.2), encoded by ECD_03549.
- H2O + Hypoxanthine + NAD+ => H+ + NADH + Xanthine in the cytoplasm. hypoxanthine dehydrogenase (EC 1.17.1.4), encoded by ECD_02699 and ECD_02700 and ECD_02701.
- Phosphate + Xanthosine <=> alpha-D-Ribose 1-phosphate + Xanthine in the cytoplasm. purine nucleoside phosphorylase Xanthosine (EC 2.4.2.-, 2.4.2.1), encoded by xapA.
- Adenosine + Phosphate <=> Adenine + alpha-D-Ribose 1-phosphate in the cytoplasm. purine-nucleoside phosphorylase (Adenosine) (EC 2.4.2.1), encoded by ECD_04260.
- Adenine + 5-Phospho-alpha-D-ribose 1-diphosphate => AMP + Diphosphate in the cytoplasm. adenine phosphoribosyltransferase (EC 2.4.2.7, 2.4.2.8), encoded by ECD_00420.
- Deoxyadenosine + Phosphate <=> 2-Deoxy-D-ribose 1-phosphate + Adenine in the cytoplasm. purine-nucleoside phosphorylase (Deoxyadenosine) (EC 2.4.2.1), encoded by ECD_04260.
- Deoxyuridine + Phosphate <=> 2-Deoxy-D-ribose 1-phosphate + Uracil in the cytoplasm. deoxyuridine phosphorylase (EC 2.4.2.1, 2.4.2.2, 2.4.2.3), encoded by ECD_04258 or ECD_04260.
- Deoxyguanosine + Phosphate <=> 2-Deoxy-D-ribose 1-phosphate + Guanine in the cytoplasm. purine-nucleoside phosphorylase (Deoxyguanosine) (EC 2.4.2.1, 2.4.2.4), encoded by ECD_04260.
- Deoxyinosine + Phosphate <=> 2-Deoxy-D-ribose 1-phosphate + Hypoxanthine in the cytoplasm. purine-nucleoside phosphorylase (Deoxyinosine) (EC 2.4.2.1, 2.4.2.4), encoded by ECD_04260.
- Phosphate + Thymidine <=> 2-Deoxy-D-ribose 1-phosphate + Thymine in the cytoplasm. thymidine phosphorylase (EC 2.4.2.2, 2.4.2.4), encoded by ECD_04258.
- Hypoxanthine + 5-Phospho-alpha-D-ribose 1-diphosphate => IMP + Diphosphate in the cytoplasm. hypoxanthine phosphoribosyltransferase (Hypoxanthine) (EC 2.4.2.8), encoded by ECD_00233 or ECD_00124.
- H2O + IMP => Inosine + Phosphate in the cytoplasm. 5'-nucleotidase (IMP) (EC 3.1.3.5, 3.1.3.99), encoded by ECD_02594.
- H2O + Inosine => Hypoxanthine + D-Ribose in the cytoplasm. Inosine hydrolase (EC 3.2.2.1, 3.2.2.2, 3.2.2.8), encoded by ECD_00034.
- Inosine + Phosphate <=> Hypoxanthine + alpha-D-Ribose 1-phosphate in the cytoplasm. purine-nucleoside phosphorylase (Inosine) (EC 2.4.2.1, 2.4.2.15), encoded by ECD_04260.
- Guanosine + Phosphate <=> Guanine + alpha-D-Ribose 1-phosphate in the cytoplasm. purine-nucleoside phosphorylase (Guanosine) (EC 2.4.2.1, 2.4.2.15), encoded by ECD_04260.
- Guanine + H2O + H+ => Ammonium + Xanthine in the cytoplasm. guanine deaminase (EC 3.5.4.3), encoded by ECD_02716.
- H2O + NAD+ + Xanthine => H+ + NADH + Urate in the cytoplasm. xanthine dehydrogenase (EC 1.17.1.4), encoded by ECD_02699 and ECD_02700 and ECD_02701.
- 5-Phospho-alpha-D-ribose 1-diphosphate + Xanthine => Diphosphate + Xanthosine 5'-phosphate in the cytoplasm. xanthine phosphoribosyltransferase (EC 2.4.2.22, 2.4.2.8), encoded by ECD_00233.
- H2O + Xanthosine 5'-phosphate => Phosphate + Xanthosine in the cytoplasm. 5'-nucleotidase (XMP) (EC 3.1.3.5), encoded by ECD_02594.
- H2O + Xanthosine => D-Ribose + Xanthine in the cytoplasm. Xanthosine hydrolase (EC 3.2.2.1), encoded by ECD_00034.
- Guanine + 5-Phospho-alpha-D-ribose 1-diphosphate => GMP + Diphosphate in the cytoplasm. guanine phosphoribosyltransferase (EC 2.4.2.22, 2.4.2.7, 2.4.2.8), encoded by ECD_00233 or ECD_00124.
- ATP + GMP <=> ADP + GDP in the cytoplasm. guanylate kinase (GMP:ATP) (EC 2.7.4.8), encoded by ECD_03505.
- GMP + H2O => Guanosine + Phosphate in the cytoplasm. 5'-nucleotidase (GMP) (EC 3.1.3.5), encoded by ECD_02594.
- ATP + Guanosine => ADP + GMP + H+ in the cytoplasm. guanosine kinase (EC 2.7.1.73), encoded by ECD_00428.
- Phosphate + Uridine <=> alpha-D-Ribose 1-phosphate + Uracil in the cytoplasm. pyrimidine-nucleoside phosphorylase (uracil) (EC 2.4.2.2, 2.4.2.3), encoded by ECD_03718.
- 5,6-dihydrouracil + NAD+ <=> H+ + NADH + Uracil in the cytoplasm. dihydrouracil dehydrogenase (NAD) (EC 1.3.1.1), encoded by ECD_02076 and ECD_02075.
- H+ + NADH + O2 + Uracil => NAD+ + Ureidoacrylate peracid in the cytoplasm. pyrimidine oxygenase, encoded by ECD_01015 and ECD_01010.
- H2O + Ureidoacrylate peracid => Carbamate + H+ + Peroxyaminoacrylate in the cytoplasm. peroxyureidoacrylate hydrolase (EC 3.5.1.110), encoded by ECD_01014.
- Carbamate + 2 H+ => CO2 + Ammonium in the cytoplasm. carbamate deaminase (EC 3.5.1.110, 4.2.1.104), spontaneous (no gene).
- NADH + Peroxyaminoacrylate => 3-Aminoacrylate + H2O + NAD+ in the cytoplasm. peroxyaminoacrylate reductase, encoded by ECD_01013.
- 3-Aminoacrylate + H2O + H+ => Malonate semialdehyde + Ammonium in the cytoplasm. 3-aminoacrylate hydrolase (EC 3.5.1.-), encoded by ECD_01012.
- H+ + Malonate semialdehyde + NADPH => 3-Hydroxypropanoate + NADP+ in the cytoplasm. malonic semialdehyde reductase (EC 1.1.1.-, 1.1.1.298), encoded by ECD_01011 or ECD_01498.
- 5-Phospho-alpha-D-ribose 1-diphosphate + Uracil => Diphosphate + UMP in the cytoplasm. uracil phosphoribosyltransferase (EC 2.4.2.9), encoded by ECD_02390.
- H2O + UMP => Phosphate + Uridine in the cytoplasm. 5'-nucleotidase (UMP) (EC 3.1.3.5), encoded by ECD_02594 or ECD_04249.
- GTP + Uridine => GDP + H+ + UMP in the cytoplasm. uridine kinase (GTP:Uridine) (EC 2.7.1.48), encoded by ECD_01972.
- ATP + UMP <=> ADP + UDP in the cytoplasm. UMP kinase (EC 2.7.4.14, 2.7.4.22, 2.7.4.4), encoded by ECD_00914 or ECD_00169.
- ATP + Inosine => ADP + H+ + IMP in the cytoplasm. insosine kinase (EC 2.7.1.73), encoded by ECD_00428.
- 2 ATP + H+ => P1,P4-Bis(5'-adenosyl) tetraphosphate + Diphosphate in the cytoplasm. Ap4A synthetase (EC 2.7.7), encoded by ECD_04000.
- P1,P4-Bis(5'-adenosyl) tetraphosphate + H2O => 2 ADP + 2 H+ in the cytoplasm. Ap4A hydrolase (EC 3.6.1.41), encoded by ECD_00053.
- P1,P5-Bis(5'-adenosyl) pentaphosphate + H2O => ADP + ATP + 2 H+ in the cytoplasm. Ap5A hydrolase (EC 3.6.1.61), encoded by ECD_00053.
- ATP + H2O + H+ => ITP + Ammonium in the cytoplasm. ATP amine hydrolysis (spontaneous) (EC 3.5.4.17, 3.5.4.18), spontaneous (no gene).
- AMP + ITP <=> ADP + IDP in the cytoplasm. adentylate kinase (ITP), encoded by ECD_00425.
- H2O + ITP => H+ + IDP + Phosphate in the cytoplasm. nucleoside-triphosphatase (ITP) (EC 3.6.1, 3.6.1.5), encoded by ECD_04031 or ECD_04270.
- H2O + ITP => H+ + IMP + Diphosphate in the cytoplasm. Nucleoside triphosphate pyrophosphorylase (itp) (EC 3.6.1.-, 3.6.1.8, 3.6.1.9), encoded by ECD_02784.
- CMP + H2O => Cytosine + alpha-D-Ribose 5-phosphate in the cytoplasm. CMP nucleosidase (EC 3.2.2.10), no gene assigned.
- Cytosine + H2O + H+ => Ammonium + Uracil in the cytoplasm. Cytosine deaminase (EC 3.5.4.1), encoded by ECD_00291.
- ATP + CMP <=> ADP + CDP in the cytoplasm. cytidylate kinase (CMP) (EC 2.7.4.14, 2.7.4.25), encoded by ECD_00914.
- ATP + CDP <=> ADP + CTP in the cytoplasm. nucleoside-diphosphate kinase (ATP:CDP) (EC 2.7.4.6), encoded by ECD_02410 or ECD_00425.
- CTP + H2O => CDP + H+ + Phosphate in the cytoplasm. nucleoside-triphosphatase (CTP) (EC 3.6.1.15, 3.6.1.5), encoded by ECD_04031.
- CDP + Reduced thioredoxin => dCDP + H2O + Oxidized thioredoxin in the cytoplasm. ribonucleoside-diphosphate reductase (CDP) (EC 1.17.4.1), encoded by (ECD_02160 and ECD_02161 and ECD_03659) or (ECD_02160 and ECD_02161 and ECD_02476).
- ATP + dCMP <=> ADP + dCDP in the cytoplasm. cytidylate kinase (dCMP) (EC 2.7.4.13, 2.7.4.14, 2.7.4.25), encoded by ECD_00914.
- ATP + dCDP <=> ADP + dCTP in the cytoplasm. nucleoside-diphosphate kinase (ATP:dCDP) (EC 2.7.4.6), encoded by ECD_00425 or ECD_02410.
- dCTP + H2O + H+ => dUTP + Ammonium in the cytoplasm. dCTP deaminase (EC 3.5.4.13), encoded by ECD_01971.
- dUTP + H2O => dUMP + H+ + Diphosphate in the cytoplasm. dUTP diphosphatase (EC 3.6.1.-, 3.6.1.23, 3.6.1.9), encoded by ECD_03497 or ECD_02177.
- dUMP + H2O => Deoxyuridine + Phosphate in the cytoplasm. 5'-nucleotidase (dUMP) (EC 3.1.3.5, 3.1.3.89), encoded by ECD_02216 or ECD_02594 or ECD_04249.
- ATP + Deoxyuridine => ADP + dUMP + H+ in the cytoplasm. deoxyuridine kinase (ATP:Deoxyuridine) (EC 2.7.1.145, 2.7.1.21), encoded by ECD_01214.
- dUMP + 5,10-Methylenetetrahydrofolate => 7,8-Dihydrofolate + dTMP in the cytoplasm. thymidylate synthase (EC 2.1.1.45), encoded by ECD_02675.
- ATP + dTMP <=> ADP + dTDP in the cytoplasm. dTMP kinase (EC 2.7.4.12, 2.7.4.13, 2.7.4.9), encoded by ECD_01094.
- ATP + dTDP <=> ADP + dTTP in the cytoplasm. nucleoside-diphosphate kinase (ATP:dTDP) (EC 2.7.4.6), encoded by ECD_00425 or ECD_02410.
- dTTP + H2O => dTMP + H+ + Diphosphate in the cytoplasm. Nucleoside triphosphate pyrophosphorylase (dttp) (EC 3.6.1.19, 3.6.1.9), encoded by ECD_02626 or ECD_02177.
- dTMP + H2O => Phosphate + Thymidine in the cytoplasm. 5'-nucleotidase (dTMP) (EC 3.1.3.35, 3.1.3.5, 3.1.3.89), encoded by ECD_02216 or ECD_02594 or ECD_04249.
- ATP + Thymidine => ADP + dTMP + H+ in the cytoplasm. thymidine kinase (ATP:thymidine) (EC 2.7.1.145, 2.7.1.21), encoded by ECD_01214.
- ATP + dUMP <=> ADP + dUDP in the cytoplasm. uridylate kinase dUMP (EC 2.7.4.13, 2.7.4.4, 2.7.4.9), encoded by ECBD_3448.
- ATP + dUDP <=> ADP + dUTP in the cytoplasm. nucleoside-diphosphate kinase (ATP:dUDP) (EC 2.7.4.6), encoded by ECD_02410 or ECD_00425.
- dCTP + H2O => dCMP + H+ + Diphosphate in the cytoplasm. Nucleoside triphosphate pyrophosphorylase (dctp) (EC 3.6.1.12, 3.6.1.65, 3.6.1.9), encoded by ECD_02626 or ECD_02177 or ECD_01728.
- dCMP + H2O => Deoxycytidine + Phosphate in the cytoplasm. 5'-nucleotidase (dCMP) (EC 3.1.3.5, 3.1.3.89), encoded by ECD_02594 or ECD_02216.
- Deoxycytidine + H2O + H+ => Deoxyuridine + Ammonium in the cytoplasm. deoxycytidine deaminase (EC 3.5.4.5), encoded by ECD_02072.
- CDP + glutaredoxin (reduced) => dCDP + glutaredoxin (oxidized) + H2O in the cytoplasm. ribonucleoside-diphosphate reductase (CDP) (glutaredoxin), encoded by (ECD_00854 and ECD_02531 and ECD_02532) or (ECD_03468 and ECD_02531 and ECD_02532) or (ECD_01624 and ECD_02531 and ECD_02532) or (ECD_01060 and ECD_02531 and ECD_02532).
- CTP + H2O => CMP + H+ + Diphosphate in the cytoplasm. Nucleoside triphosphate pyrophosphorylase (ctp) (EC 3.6.1.65, 3.6.1.8, 3.6.1.9), encoded by ECD_01728 or ECD_02626.
- CTP + 2 Flavodoxin reduced + 2 H+ => dCTP + 2 flavodoxin semi oxidized + H2O in the cytoplasm. ribonucleoside-triphosphate reductase (CTP) (flavodoxin), encoded by (ECD_00641 and ECD_03809 and ECD_04106 and ECD_04105) or (ECD_02727 and ECD_03809 and ECD_04106 and ECD_04105) or (ECD_00641 and ECD_04106) or (ECD_02727 and ECD_04106).
- P1,P4-Bis(5'-guanosyl) tetraphosphate + H2O => 2 GDP + 2 H+ in the cytoplasm. Gp4G hydrolase, encoded by ECD_00053.
- GTP + H2O + H+ => Ammonium + XTP in the cytoplasm. GTP amine hydrolysis (spontaneous), spontaneous (no gene).
- H2O + XTP => H+ + Phosphate + XDP in the cytoplasm. nucleoside-triphosphatase (XTP) (EC 3.6.1), encoded by ECD_04270.
- H2O + XTP => H+ + Diphosphate + Xanthosine 5'-phosphate in the cytoplasm. Nucleoside triphosphate pyrophosphorylase (xtp) (EC 3.6.1.-, 3.6.1.66), encoded by ECD_02784.
- GTP => 3',5'-Cyclic GMP + Diphosphate in the cytoplasm. guanylate cyclase (EC 4.6.1.1, 4.6.1.2), no gene assigned.
- 3',5'-Cyclic GMP + H2O => GMP + H+ in the cytoplasm. 3',5'-cyclic-nucleotide phosphodiesterase (EC 3.1.4.17, 3.1.4.35), encoded by ECD_01447.
- ATP + GDP <=> ADP + GTP in the cytoplasm. nucleoside-diphosphate kinase (ATP:GDP) (EC 2.7.4.6), encoded by ECD_00425 or ECD_02410.
- ATP + UDP <=> ADP + UTP in the cytoplasm. nucleoside-diphosphate kinase (ATP:UDP) (EC 2.7.4.6), encoded by ECD_00425 or ECD_02410.
- H2O + UTP => H+ + Diphosphate + UMP in the cytoplasm. Nucleoside triphosphate pyrophosphorylase (utp) (EC 3.6.1.8, 3.6.1.9), encoded by ECD_02626.
- 2 Flavodoxin reduced + 2 H+ + UTP => dUTP + 2 flavodoxin semi oxidized + H2O in the cytoplasm. ribonucleoside-triphosphate reductase (UTP) (flavodoxin), encoded by (ECD_00641 and ECD_03809 and ECD_04106 and ECD_04105) or (ECD_02727 and ECD_03809 and ECD_04106 and ECD_04105) or (ECD_00641 and ECD_04106) or (ECD_02727 and ECD_04106).
- ATP + H+ + Nicotinate D-ribonucleotide <=> Deamino-NAD+ + Diphosphate in the cytoplasm. nicotinate-nucleotide adenylyltransferase (EC 2.7.7.1, 2.7.7.18), encoded by ECD_00608.
- H2O + Xanthosine 5'-phosphate => Phosphate + Xanthosine in the periplasm. 5'-nucleotidase (XMP) (EC 3.1.3.5), encoded by ECD_00431 or ECD_03927.
- H2O + IMP => Inosine + Phosphate in the periplasm. 5'-nucleotidase (IMP) (EC 3.1.3.5, 3.1.3.99), encoded by ECD_00431 or ECD_03927.
- dIMP + H2O => Deoxyinosine + Phosphate in the periplasm. 5'-nucleotidase (dIMP) (periplasm), encoded by ECD_00431 or ECD_03927.
- dUMP + H2O => Deoxyuridine + Phosphate in the periplasm. 5'-nucleotidase (dUMP) (EC 3.1.3.5, 3.1.3.89), encoded by ECD_00431 or ECD_03927.
- H2O + UMP => Phosphate + Uridine in the periplasm. 5'-nucleotidase (UMP) (EC 3.1.3.5), encoded by ECD_00431 or ECD_03927.
- dCMP + H2O => Deoxycytidine + Phosphate in the periplasm. 5'-nucleotidase (dCMP) (EC 3.1.3.5, 3.1.3.89), encoded by ECD_00431 or ECD_03927.
- CMP + H2O => Cytidine + Phosphate in the cytoplasm. 5'-nucleotidase (CMP) (EC 3.1.3.5, 3.1.3.91), encoded by ECD_02594.
- Cytidine + H2O + H+ => Ammonium + Uridine in the cytoplasm. cytidine deaminase (EC 3.5.4.5), encoded by ECD_02072.
- Cytidine + GTP => CMP + GDP + H+ in the cytoplasm. cytidine kinase (GTP) (EC 2.7.1.213, 2.7.1.48), encoded by ECD_01972.
- CMP + H2O => Cytidine + Phosphate in the periplasm. 5'-nucleotidase (CMP) (EC 3.1.3.5, 3.1.3.91), encoded by ECD_00431 or ECD_03927.
- dTMP + H2O => Phosphate + Thymidine in the periplasm. 5'-nucleotidase (dTMP) (EC 3.1.3.35, 3.1.3.5, 3.1.3.89), encoded by ECD_00431 or ECD_03927.
- dAMP + H2O => Deoxyadenosine + Phosphate in the periplasm. 5'-nucleotidase (dAMP) (EC 3.1.3.5, 3.1.3.89), encoded by ECD_00431 or ECD_03927.
- AMP + H2O => Adenosine + Phosphate in the cytoplasm. 5'-nucleotidase (AMP) (EC 3.1.3.5), encoded by ECD_02594.
- Adenosine + H2O + H+ => Inosine + Ammonium in the cytoplasm. Adenosine deaminase (EC 3.5.4.4), encoded by ECD_01592.
- Adenosine + ATP => ADP + AMP + H+ in the cytoplasm. adenosine kinase (EC 2.7.1.20, 2.7.1.74), encoded by ECD_00425.
- AMP + H2O => Adenosine + Phosphate in the periplasm. 5'-nucleotidase (AMP) (EC 3.1.3.5), encoded by ECD_00431 or ECD_03927.
- dGMP + H2O => Deoxyguanosine + Phosphate in the periplasm. 5'-nucleotidase (dGMP) (EC 3.1.3.5, 3.1.3.89), encoded by ECD_00431 or ECD_03927.
- GMP + H2O => Guanosine + Phosphate in the periplasm. 5'-nucleotidase (GMP) (EC 3.1.3.5), encoded by ECD_00431 or ECD_03927.
- ATP + H2O => ADP + H+ + Phosphate in the cytoplasm. nucleoside-triphosphatase (ATP) (EC 3.6.1.15, 3.6.1.3, 3.6.1.5), encoded by ECD_00616 or ECD_04031.
- GTP + H2O => GDP + H+ + Phosphate in the cytoplasm. nucleoside-triphosphatase (GTP) (EC 3.6.1.15, 3.6.1.5, 3.6.5.1), encoded by ECD_04031.
- GTP + H2O => GDP + H+ + Phosphate in the periplasm. nucleoside-triphosphatase (GTP) (periplasm) (EC 3.6.1.15, 3.6.1.5, 3.6.5.1), encoded by ECD_00983.
- GTP + H2O => GMP + H+ + Diphosphate in the cytoplasm. Nucleoside triphosphate pyrophosphorylase (gtp) (EC 3.6.1.-, 3.6.1.8, 3.6.1.9), encoded by ECD_00100 or ECD_02626.
- ATP + H2O => AMP + H+ + Diphosphate in the cytoplasm. Nucleoside triphosphate pyrophosphorylase (atp) (EC 3.6.1.8, 3.6.1.9), encoded by ECD_02626.
- GTP + H2O => Guanosine + Inorganic triphosphate in the cytoplasm. Nucleoside triphosphate tripolyhydrolase, encoded by ECD_00159.
- ADP + Reduced thioredoxin => dADP + H2O + Oxidized thioredoxin in the cytoplasm. ribonucleoside-diphosphate reductase (ADP) (EC 1.17.4.1), encoded by (ECD_02160 and ECD_02161 and ECD_02476) or (ECD_02160 and ECD_02161 and ECD_03659).
- ATP + dAMP <=> ADP + dADP in the cytoplasm. deoxyadenylate kinase (EC 2.7.4.11, 2.7.4.13, 2.7.4.3), encoded by ECD_00425.
- ATP + dADP <=> ADP + dATP in the cytoplasm. nucleoside-diphosphate kinase (ATP:dADP) (EC 2.7.4.6), encoded by ECD_00425 or ECD_02410.
- dATP + H2O + H+ => dITP + Ammonium in the cytoplasm. dATP amine hydrolysis (spontaneous), spontaneous (no gene).
- dITP + H2O => dIDP + H+ + Phosphate in the cytoplasm. nucleoside-triphosphatase (dITP), encoded by ECD_04270.
- dITP + H2O => dIMP + H+ + Diphosphate in the cytoplasm. Nucleoside triphosphate pyrophosphorylase (ditp) (EC 3.6.1.-, 3.6.1.66), encoded by ECD_02784.
- dIMP + H2O => Deoxyinosine + Phosphate in the cytoplasm. 5'-nucleotidase (dIMP), encoded by ECD_02216 or ECD_02594.
- dATP + H2O => dAMP + H+ + Diphosphate in the cytoplasm. Nucleoside triphosphate pyrophosphorylase (datp) (EC 3.6.1.19, 3.6.1.9), encoded by ECD_02626 or ECD_01836.
- dAMP + H2O => Deoxyadenosine + Phosphate in the cytoplasm. 5'-nucleotidase (dAMP) (EC 3.1.3.5, 3.1.3.89), encoded by ECD_02216 or ECD_02594.
- Deoxyadenosine + H2O + H+ => Deoxyinosine + Ammonium in the cytoplasm. Deoxyadenosine deaminase (EC 3.5.4.4), encoded by ECD_01592.
- ADP + glutaredoxin (reduced) => dADP + glutaredoxin (oxidized) + H2O in the cytoplasm. ribonucleoside-diphosphate reductase (ADP) (glutaredoxin), encoded by (ECD_01060 and ECD_02531 and ECD_02532) or (ECD_03468 and ECD_02531 and ECD_02532) or (ECD_01624 and ECD_02531 and ECD_02532) or (ECD_00854 and ECD_02531 and ECD_02532).
- GDP + Reduced thioredoxin => dGDP + H2O + Oxidized thioredoxin in the cytoplasm. ribonucleoside-diphosphate reductase (GDP) (EC 1.17.4.1), encoded by (ECD_02160 and ECD_02161 and ECD_03659) or (ECD_02160 and ECD_02161 and ECD_02476).
- ATP + dGMP <=> ADP + dGDP in the cytoplasm. deoxyguanylate kinase (dGMP:ATP) (EC 2.7.4.12, 2.7.4.13, 2.7.4.8), encoded by ECD_03505.
- ATP + dGDP <=> ADP + dGTP in the cytoplasm. nucleoside-diphosphate kinase (ATP:dGDP) (EC 2.7.4.6), encoded by ECD_00425 or ECD_02410.
- dGTP + H2O => dGMP + H+ + Diphosphate in the cytoplasm. Nucleoside triphosphate pyrophosphorylase (dgtp) (EC 3.6.1.-, 3.6.1.19, 3.6.1.9), encoded by ECD_00100 or ECD_02626.
- dGMP + H2O => Deoxyguanosine + Phosphate in the cytoplasm. 5'-nucleotidase (dGMP) (EC 3.1.3.5, 3.1.3.89), encoded by ECD_02216 or ECD_02594.
- dGTP + H2O => Deoxyguanosine + Inorganic triphosphate in the cytoplasm. Nucleoside triphosphate tripolyhydrolase (EC 3.1.5.1), encoded by ECD_00159.
- GDP + glutaredoxin (reduced) => dGDP + glutaredoxin (oxidized) + H2O in the cytoplasm. ribonucleoside-diphosphate reductase (GDP) (glutaredoxin), encoded by (ECD_00854 and ECD_02531 and ECD_02532) or (ECD_03468 and ECD_02531 and ECD_02532) or (ECD_01060 and ECD_02531 and ECD_02532) or (ECD_01624 and ECD_02531 and ECD_02532).
- Reduced thioredoxin + UDP => dUDP + H2O + Oxidized thioredoxin in the cytoplasm. ribonucleoside-diphosphate reductase (UDP) (EC 1.17.4.1), encoded by (ECD_02160 and ECD_02161 and ECD_03659) or (ECD_02160 and ECD_02161 and ECD_02476).
- glutaredoxin (reduced) + UDP => dUDP + glutaredoxin (oxidized) + H2O in the cytoplasm. ribonucleoside-diphosphate reductase (UDP) (glutaredoxin), encoded by (ECD_00854 and ECD_02531 and ECD_02532) or (ECD_01060 and ECD_02531 and ECD_02532) or (ECD_03468 and ECD_02531 and ECD_02532) or (ECD_01624 and ECD_02531 and ECD_02532).
- ATP + 2 Flavodoxin reduced + 2 H+ => dATP + 2 flavodoxin semi oxidized + H2O in the cytoplasm. ribonucleoside-triphosphate reductase (ATP) (flavodoxin), encoded by (ECD_00641 and ECD_03809 and ECD_04106 and ECD_04105) or (ECD_02727 and ECD_03809 and ECD_04106 and ECD_04105) or (ECD_00641 and ECD_04106) or (ECD_02727 and ECD_04106).
- 2 Flavodoxin reduced + GTP + 2 H+ => dGTP + 2 flavodoxin semi oxidized + H2O in the cytoplasm. ribonucleoside-triphosphate reductase (GTP) (flavodoxin), encoded by (ECD_00641 and ECD_03809 and ECD_04106 and ECD_04105) or (ECD_02727 and ECD_03809 and ECD_04106 and ECD_04105) or (ECD_00641 and ECD_04106) or (ECD_02727 and ECD_04106).